Tetrahydrobiopterin metabolism in Staphylococcus aureus KT Y21
Subsystem of AGORA2 Staphylococcus aureus KT Y21, a genome-scale metabolic model of Staphylococcus aureus KT Y21, version 2.01. It holds 3 reactions and 2 genes.

1. 6, 7-Dihydropteridine Reductase (DHPR), EC 1.5.1.34
   6,7-dihydrobiopterin + H+ + NADH → NAD+ + 5,6,7,8-tetrahydrobiopterin  (cytosol)
   Genes: C428_RS13030
   MetaNetX MNXR97436

2. GTP Cyclohydrolase I (GTPCI), EC 3.5.4.16
   GTP + H2O → 7,8-dihydroneopterin 3-triphosphate(4-) + Formate + H+  (cytosol)
   Genes: 1231382.3.1198_2.peg
   Rhea 17476; KEGG R00424; MetaNetX MNXR100453

3. NADPH:6, 7-Dihydropteridine Oxidoreductase Ec:1.5.1.34 (r0398)
   6,7-dihydrobiopterin + H+ + NADPH → NADP+ + 5,6,7,8-tetrahydrobiopterin  (cytosol)
   Genes: C428_RS13030
   MetaNetX MNXR105334

Genes: C428_RS13030, 1231382.3.1198_2.peg